Nonribosomal peptide structures - Salmonella enterica subsp. enterica serovar Typhimurium D23580
KEGG pathway sev01054
Organism: Salmonella enterica subsp. enterica serovar Typhimurium D23580 (Prokaryotes > Bacteria > Enterobacteria > Salmonella)
Derived from the reference map by orthology, which does not show that the pathway is active here.
Only part of this genome's gene assignments is listed here.
Class: Metabolism > Metabolism of terpenoids and polyketides

Genes
STMMW_44561: probable aspartate racemase [K01779; EC 5.1.1.13]
